One subsystem of ecoli_but (nlarusstone/cf_fba), a genome-scale metabolic model of Escherichia coli str. K-12 substr. MG1655: 38 reactions and 29 genes.
The model file names no subsystems; reactions are grouped by the subsystem or pathway that their identifiers have in BiGG, VMH, KEGG or MetaCyc, so a group may be only a fragment of its pathway.

- D-Alanyl-D-alanine + H2O => 2 D-Alanine in the cytoplasm. D-alanine-D-alanine dipeptidase (EC 3.4.13.22), encoded by ddpX.
- H2O + two disacharide linked murein units, tripeptide crosslinked tetrapeptide (A2pm->D-ala) (middle of chain) => two linked disacharide tetrapeptide and tripeptide murein units (uncrosslinked, middle of chain) in the periplasm. murein D,D-endopeptidase (murein3px4p) (periplasm), encoded by dacB or mepA or pbpG.
- two linked disacharide tetrapeptide and tripeptide murein units (uncrosslinked, middle of chain) => N-Acetyl-D-glucosamine(anhydrous)N-Acetylmuramyl-tripeptide + N-Acetyl-D-glucosamine(anhydrous)N-Acetylmuramyl-tetrapeptide in the periplasm. murein lytic transglycosylase (murein4p3p) (periplasm), encoded by emtA or mltF or mltC or slt or mltA or mltB.
- N-Acetyl-D-glucosamine(anhydrous)N-Acetylmuramyl-tripeptide + H2O => L-alanine-D-glutamate-meso-2,6-diaminoheptanedioate + N-Acetyl-D-glucosamine(anhydrous)N-Acetylmuramic acid in the periplasm. N-Acetyl-D-glucosamine(anhydrous)N-Acetylmuramyl-tripeptide amidase (periplasm), encoded by amiA or amiC or amiB.
- L-alanine-D-glutamate-meso-2,6-diaminoheptanedioate [periplasm] + ATP [cytoplasm] + H2O [cytoplasm] => L-alanine-D-glutamate-meso-2,6-diaminoheptanedioate [cytoplasm] + ADP [cytoplasm] + H+ [cytoplasm] + Phosphate [cytoplasm]. tripeptide (LalaDgluMdap) transport via ABC system (periplasm), encoded by mppA and oppB and oppC and oppD and oppF.
- L-alanine-D-glutamate-meso-2,6-diaminoheptanedioate + H2O => meso-2,6-Diaminoheptanedioate + L-alanine-D-glutamate in the cytoplasm. L-alanyl-gamma-D-glutamyl-meso-diaminopimelate hydrolase, encoded by mpaA.
- L-alanine-D-glutamate <=> L-alanine-L-glutamate in the cytoplasm. L-alanyl-gamma-glutamate epimerase (EC 5.1.1.20), encoded by ycjG.
- L-alanine-L-glutamate + H2O => L-Alanine + L-Glutamate in the cytoplasm. L-alanyl-gamma-L-glutamate peptidase (EC 3.4.13.18), encoded by pepD.
- L-alanine-D-glutamate-meso-2,6-diaminoheptanedioate + ATP + UDP-N-acetylmuramate => ADP + H+ + Phosphate + UDP-N-acetylmuramoyl-L-alanyl-D-gamma-glutamyl-meso-2,6-diaminopimelate in the cytoplasm. UDP-N-acetylmuramate:L-alanyl-gamma-D-glutamyl-meso-diaminopimelate ligase, encoded by mpl.
- N-Acetyl-D-glucosamine(anhydrous)N-Acetylmuramic acid [periplasm] + H+ [periplasm] => N-Acetyl-D-glucosamine(anhydrous)N-Acetylmuramic acid [cytoplasm] + H+ [cytoplasm]. GlcNAc-anhMurNAc transport in via proton symport (periplasm), encoded by ampG.
- N-Acetyl-D-glucosamine(anhydrous)N-Acetylmuramic acid + H2O => N-Acetyl-D-glucosamine + 1,6-anhydrous-N-Acetylmuramate in the cytoplasm. N-Acetyl-D-glucosamine(anhydrous)N-Acetylmuramyl beta -1,4-N-acetylglucosaminidase, encoded by nagZ.
- N-Acetyl-D-glucosamine + ATP => N-Acetyl-D-glucosamine 6-phosphate + ADP + H+ in the cytoplasm. N-acetylglucosamine kinase (EC 2.7.1.59), encoded by nagK.
- 1,6-anhydrous-N-Acetylmuramate + ATP + H2O => N-acetylmuramate 6-phosphate + ADP + H+ in the cytoplasm. 1,6-anhydrous-N-Acetylmuramate kinase, encoded by anmK.
- N-Acetyl-D-glucosamine(anhydrous)N-Acetylmuramyl-tripeptide [periplasm] + H+ [periplasm] => N-Acetyl-D-glucosamine(anhydrous)N-Acetylmuramyl-tripeptide [cytoplasm] + H+ [cytoplasm]. GlcNAc-anhMurNAc tripeptide transport in via proton symport (periplasm), encoded by ampG.
- N-Acetyl-D-glucosamine(anhydrous)N-Acetylmuramyl-tripeptide + H2O => L-alanine-D-glutamate-meso-2,6-diaminoheptanedioate + N-Acetyl-D-glucosamine(anhydrous)N-Acetylmuramic acid in the cytoplasm. N-Acetyl-D-glucosamine(anhydrous)N-Acetylmuramyl-tripeptide amidase, encoded by ampD.
- N-Acetyl-D-glucosamine(anhydrous)N-Acetylmuramyl-tripeptide + H2O => N-Acetyl-D-glucosamine + 1,6-anhydrous-N-Acetylmuramyl-tripeptide in the cytoplasm. N-Acetyl-D-glucosamine(anhydrous)N-Acetylmuramyl-tripeptide beta -1,4-N-acetylglucosaminidase, encoded by nagZ.
- 1,6-anhydrous-N-Acetylmuramyl-tripeptide + H2O => L-alanine-D-glutamate-meso-2,6-diaminoheptanedioate + 1,6-anhydrous-N-Acetylmuramate in the cytoplasm. anhydrous-N-Acetylmuramyl-tripeptide amidase, encoded by ampD.
- N-Acetyl-D-glucosamine(anhydrous)N-Acetylmuramyl-tetrapeptide + H2O => L-alanine-D-glutamate-meso-2,6-diaminoheptanedioate-D-alanine + N-Acetyl-D-glucosamine(anhydrous)N-Acetylmuramic acid in the periplasm. N-Acetyl-D-glucosamine(anhydrous)N-Acetylmuramyl-tetrapeptide amidase (periplasm), encoded by amiA or amiC or amiB.
- L-alanine-D-glutamate-meso-2,6-diaminoheptanedioate-D-alanine + H2O => L-alanine-D-glutamate-meso-2,6-diaminoheptanedioate + D-Alanine in the periplasm. tetrapeptide L,D-carboxypeptidase (periplasm), no gene assigned.
- L-alanine-D-glutamate-meso-2,6-diaminoheptanedioate-D-alanine [periplasm] + ATP [cytoplasm] + H2O [cytoplasm] => L-alanine-D-glutamate-meso-2,6-diaminoheptanedioate-D-alanine [cytoplasm] + ADP [cytoplasm] + H+ [cytoplasm] + Phosphate [cytoplasm]. tetrapeptide (LalaDgluMdapDala) transport via ABC system (periplasm), encoded by oppA and oppB and oppC and oppD and oppF.
- L-alanine-D-glutamate-meso-2,6-diaminoheptanedioate-D-alanine + H2O => L-alanine-D-glutamate-meso-2,6-diaminoheptanedioate + D-Alanine in the cytoplasm. tetrapeptide L,D-carboxypeptidase, encoded by ldcA.
- L-alanine-D-glutamate-meso-2,6-diaminoheptanedioate-D-alanine + ATP + UDP-N-acetylmuramate => ADP + H+ + Phosphate + UDP-N-acetylmuramoyl-L-alanyl-D-gamma-glutamyl-meso-2,6-diaminopimelate-D-alanine in the cytoplasm. UDP-N-acetylmuramate:L-alanyl-gamma-D-glutamyl-meso-diaminopimelate-D-alanine ligase, encoded by mpl.
- H2O + UDP-N-acetylmuramoyl-L-alanyl-D-gamma-glutamyl-meso-2,6-diaminopimelate-D-alanine => D-Alanine + UDP-N-acetylmuramoyl-L-alanyl-D-gamma-glutamyl-meso-2,6-diaminopimelate in the cytoplasm. UDP-N-acetylmuramoyl-L-alanyl-D-gamma-glutamyl-meso-2,6-diaminopimelate-D-alanine L,D-carboxypeptidase, encoded by ldcA.
- N-Acetyl-D-glucosamine(anhydrous)N-Acetylmuramyl-tetrapeptide + H2O => D-Alanine + N-Acetyl-D-glucosamine(anhydrous)N-Acetylmuramyl-tripeptide in the periplasm. N-Acetyl-D-glucosamine(anhydrous)N-Acetylmuramyl-tetrapeptide L,D-carboxypeptidase (periplasmic), no gene assigned.
- N-Acetyl-D-glucosamine(anhydrous)N-Acetylmuramyl-tetrapeptide [periplasm] + H+ [periplasm] => N-Acetyl-D-glucosamine(anhydrous)N-Acetylmuramyl-tetrapeptide [cytoplasm] + H+ [cytoplasm]. GlcNAc-anhMurNAc tetrapeptide transport in via proton symport (periplasm), encoded by ampG.
- N-Acetyl-D-glucosamine(anhydrous)N-Acetylmuramyl-tetrapeptide + H2O => L-alanine-D-glutamate-meso-2,6-diaminoheptanedioate-D-alanine + N-Acetyl-D-glucosamine(anhydrous)N-Acetylmuramic acid in the cytoplasm. N-Acetyl-D-glucosamine(anhydrous)N-Acetylmuramyl-tetrapeptide amidase, encoded by ampD.
- N-Acetyl-D-glucosamine(anhydrous)N-Acetylmuramyl-tetrapeptide + H2O => D-Alanine + N-Acetyl-D-glucosamine(anhydrous)N-Acetylmuramyl-tripeptide in the cytoplasm. N-Acetyl-D-glucosamine(anhydrous)N-Acetylmuramyl-tetrapeptide L,D-carboxypeptidase, encoded by ldcA.
- N-Acetyl-D-glucosamine(anhydrous)N-Acetylmuramyl-tetrapeptide + H2O => N-Acetyl-D-glucosamine + 1,6-anhydrous-N-Acetylmuramyl-tetrapeptide in the cytoplasm. N-Acetyl-D-glucosamine(anhydrous)N-Acetylmuramyl-tetrapeptide beta -1,4-N-acetylglucosaminidase, encoded by nagZ.
- 1,6-anhydrous-N-Acetylmuramyl-tetrapeptide + H2O => L-alanine-D-glutamate-meso-2,6-diaminoheptanedioate-D-alanine + 1,6-anhydrous-N-Acetylmuramate in the cytoplasm. anhydrous-N-Acetylmuramyl-tetrapeptide amidase, encoded by ampD.
- 1,6-anhydrous-N-Acetylmuramyl-tetrapeptide + H2O => D-Alanine + 1,6-anhydrous-N-Acetylmuramyl-tripeptide in the cytoplasm. anhydrous-N-Acetylmuramyl-tetrapeptide L,D-carboxypeptidase, encoded by ldcA.
- H2O + two disacharide linked murein units, pentapeptide crosslinked tetrapeptide (A2pm->D-ala) (middle of chain) => two linked disacharide pentapeptide and tetrapeptide murein units (uncrosslinked, middle of chain) in the periplasm. murein D,D-endopeptidase (murein5px4p) (periplasm), encoded by dacB or mepA or pbpG.
- H2O + three disacharide linked murein units (tetrapeptide crosslinked tetrapeptide (A2pm->D-ala) & tetrapeptide corsslinked tetrapeptide (A2pm->D-ala)) (middle of chain) => three disacharide linked murein units (tetrapeptide crosslinked tetrapeptide (A2pm->D-ala), one uncrosslinked tetrapaptide) (middle of chain) in the periplasm. murein D,D-endopeptidase (murein4px4px4p) (periplasm), encoded by dacB or mepA or pbpG.
- three disacharide linked murein units (tetrapeptide crosslinked tetrapeptide (A2pm->D-ala), one uncrosslinked tetrapaptide) (middle of chain) => N-Acetyl-D-glucosamine(anhydrous)N-Acetylmuramyl-tetrapeptide + two disacharide linked murein units, tetrapeptide corsslinked tetrapeptide (A2pm->D-ala) (middle of chain) in the periplasm. murein lytic transglycosylase (murein4px4p4p) (periplasm), encoded by mltB or emtA or mltC or mltF or slt or mltA.
- H2O + two disacharide linked murein units, tetrapeptide corsslinked tetrapeptide (A2pm->D-ala) (middle of chain) => two linked disacharide tetrapeptide murein units (uncrosslinked, middle of chain) in the periplasm. murein D,D-endopeptidase (murein4px4p) (periplasm), encoded by dacB or mepA or pbpG.
- two linked disacharide tetrapeptide murein units (uncrosslinked, middle of chain) => 2 N-Acetyl-D-glucosamine(anhydrous)N-Acetylmuramyl-tetrapeptide in the periplasm. murein lytic transglycosylase (murein4p4p) (periplasm), encoded by mltF or mltC or slt or mltA or mltB or emtA.
- H2O + two disacharide linked murein units, tripeptide crosslinked tripeptide (A2pm->A2pm) (middle of chain) => two linked disacharide tripeptide murein units (uncrosslinked, middle of chain) in the periplasm. murein L,D-endopeptidase (murein3px3p) (periplasm), no gene assigned.
- two linked disacharide tripeptide murein units (uncrosslinked, middle of chain) => 2 N-Acetyl-D-glucosamine(anhydrous)N-Acetylmuramyl-tripeptide in the periplasm. murein lytic transglycosylase (murein3p3p) (periplasm), encoded by emtA or mltC or mltF or slt or mltA or mltB.
- H2O + two disacharide linked murein units, pentapeptide corsslinked tripeptide (A2pm->A2pm) (middle of chain) => two linked disacharide pentapeptide and tripeptide murein units (uncrosslinked, middle of chain) in the periplasm. murein L,D-endopeptidase (murein5px3p) (periplasm), no gene assigned.

Genes: mppA, oppB, oppC, oppD, oppF, ldcA, oppA, nagK, ampD, amiA, amiC, amiB, nagZ, ampG, ddpX, ycjG, anmK, mpaA, pepD, dacB, mepA, pbpG, mltF, mltC, slt, mltA, mltB, emtA, mpl

Subsystem: Murein Recycling